Cardiolipin Biosynthesis CL(12:0/i-13:0/i-15:0/i-21:0) (SMP0193430)

Organism: Homo sapiens
Category: Metabolite Pathway / Metabolic

Summary
Cardiolipin (CL) is an important component of the inner mitochondrial membrane where it constitutes about 20% of the total lipid composition. It is essential for the optimal function of numerous enzymes that are involved in mitochondrial energy metabolism (Wikipedia). Cardiolipin biosynthesis occurs mainly in the mitochondria, but there also exists an alternative synthesis route for CDP-diacylglycerol that takes place in the endoplasmic reticulum. This second route may supplement this pathway. All membrane-localized enzymes are coloured dark green in the image. First, dihydroxyacetone phosphate (or glycerone phosphate) from glycolysis is used by the cytosolic enzyme glycerol-3-phosphate dehydrogenase [NAD(+)] to synthesize sn-glycerol 3-phosphate. Second, the mitochondrial outer membrane enzyme glycerol-3-phosphate acyltransferase esterifies an acyl-group to the sn-1 position of sn-glycerol 3-phosphate to form 1-acyl-sn-glycerol 3-phosphate (lysophosphatidic acid or LPA). Third, the enzyme 1-acyl-sn-glycerol-3-phosphate acyltransferase converts LPA into phosphatidic acid (PA or 1,2-diacyl-sn-glycerol 3-phosphate) by esterifying an acyl-group to the sn-2 position of the glycerol backbone. PA is then transferred to the inner mitochondrial membrane to continue cardiolipin synthesis. Fourth, magnesium-dependent phosphatidate cytidylyltransferase catalyzes the conversion of PA into CDP-diacylglycerol. Fifth, CDP-diacylglycerol--glycerol-3-phosphate 3-phosphatidyltransferase synthesizes phosphatidylglycerophosphate (PGP). Sixth, phosphatidylglycerophosphatase and protein-tyrosine phosphatase dephosphorylates PGP to form phosphatidylglycerol (PG). Last, cardiolipin synthase catalyzes the synthesis of cardiolipin by transferring a phosphatidyl group from a second CDP-diacylglycerol to PG. It requires a divalent metal cation cofactor.

Proteins
Glycerol-3-phosphate dehydrogenase [NAD(+)], cytoplasmic (GPD1, P21695); 1-Acyl-sn-glycerol-3-phosphate acyltransferase epsilon (AGPAT5, Q9NUQ2); Phosphatidate cytidylyltransferase 2 (CDS2, O95674); CDP-diacylglycerol--glycerol-3-phosphate 3-phosphatidyltransferase, mitochondrial (PGS1, Q32NB8); Phosphatidylglycerophosphatase and protein-tyrosine phosphatase 1 (PTPMT1, Q8WUK0); Cardiolipin synthase (CRLS1, Q9UJA2); Glycerol-3-phosphate acyltransferase

Genes in the diagram
GPAM

Metabolites
CDP-DG(i-15:0/i-21:0); Coenzyme A; Cytidine monophosphate; Cytidine triphosphate; Dihydroxyacetone phosphate; Glycerol 3-phosphate; Hydrogen Ion; Isotridecanoyl-CoA; Lauroyl-CoA; LysoPA(12:0/0:0); NAD; NADH; PG(16:0/16:0); Phosphate; Pyrophosphate; Water

Reactions among these elements
1. Dihydroxyacetone phosphate + NADH => Glycerol 3-phosphate + NAD; catalyst: Glycerol-3-phosphate dehydrogenase [NAD(+)], cytoplasmic (GPD1)
2. Lauroyl-CoA + Glycerol 3-phosphate => Coenzyme A + LysoPA(12:0/0:0); catalyst: Glycerol-3-phosphate acyltransferase (GPAM), glycerol-3-phosphate acyltransferase

References
PMID 16678169, PMID 21173190, PMID 22409430, PMID 18238778, PMID 16460752, PMID 24549054, PMID 7772607, PMID 14702039, PMID 17974005